One subsystem of I2R16 (sirno/misosoup), a genome-scale metabolic model of an organism or community that the file does not name: 22 reactions and 50 genes.
The model file names no subsystems; reactions are grouped by the subsystem or pathway that their identifiers have in BiGG, VMH, KEGG or MetaCyc, so a group may be only a fragment of its pathway.

reaction | equation | compartment | EC | gene rule | PMID
ATP synthase (four protons for one ATP) (periplasm) | ADP [cytosol] + Phosphate [cytosol] + 4 H+ [periplasm] -> ATP [cytosol] + 3 H+ [cytosol] + H2O [cytosol] | several | 3.6.3.14 | (SEED_fig_6666666_304747_peg_1858 and SEED_fig_6666666_304747_peg_1859 and SEED_fig_6666666_304747_peg_1862 and SEED_fig_6666666_304747_peg_1863 and SEED_fig_6666666_304747_peg_1864) or (SEED_fig_6666666_304747_peg_1858 and SEED_fig_6666666_304747_peg_1861 and SEED_fig_6666666_304747_peg_1862 and SEED_fig_6666666_304747_peg_1863 and SEED_fig_6666666_304747_peg_1864 and SEED_fig_6666666_304747_peg_1865) or (SEED_fig_6666666_304747_peg_1858 and SEED_fig_6666666_304747_peg_1860 and SEED_fig_6666666_304747_peg_1861 and SEED_fig_6666666_304747_peg_1862 and SEED_fig_6666666_304747_peg_1863 and SEED_fig_6666666_304747_peg_1864 and SEED_fig_6666666_304747_peg_1865) | -
Cytochrome oxidase bd (ubiquinol-8: 2 protons) | 2 H+ [cytosol] + 0.5 O2 [cytosol] + Ubiquinol-8 [cytosol] -> H2O [cytosol] + Ubiquinone-8 [cytosol] + 2 H+ [extracellular space] | several | - | SEED_fig_6666666_304747_peg_3428 or (SEED_fig_6666666_304747_peg_3428 and SEED_fig_6666666_304747_peg_3429) | -
Cytochrome oxidase bd (ubiquinol-8: 2 protons) (periplasm) | 2 H+ [cytosol] + 0.5 O2 [cytosol] + Ubiquinol-8 [cytosol] -> H2O [cytosol] + Ubiquinone-8 [cytosol] + 2 H+ [periplasm] | several | - | SEED_fig_6666666_304747_peg_3428 or (SEED_fig_6666666_304747_peg_2898 and SEED_fig_6666666_304747_peg_2899) or (SEED_fig_6666666_304747_peg_3428 and SEED_fig_6666666_304747_peg_3429) | -
Cytochrome oxidase bd (plastocianine-8  2 protons) (periplasm) | 0.5 O2 + Plastoquinol -> H2O + Plastoquinone | periplasm | - | - | -
Glucose dehydrogenase (ubiquinone-8 as acceptor) (periplasm) | Ubiquinone-8 [cytosol] + D-Glucose [periplasm] + H2O [periplasm] -> Ubiquinol-8 [cytosol] + D-Gluconate [periplasm] + H+ [periplasm] | several | - | SEED_fig_6666666_304747_peg_580 | -
D-lactate dehydrogenase | D-Lactate + Ubiquinone-8 -> Pyruvate + Ubiquinol-8 | cytosol | - | SEED_fig_6666666_304747_peg_2596 | -
L-Lactate dehydrogenase (ubiquinone) | L-Lactate + Ubiquinone-8 -> Pyruvate + Ubiquinol-8 | cytosol | 1.1.2.3 | SEED_fig_6666666_304747_peg_3404 or SEED_fig_6666666_304747_peg_41 | -
NADPH Quinone Reductase (Ubiquinone-8) | H+ + NADPH + Ubiquinone-8 -> NADP+ + Ubiquinol-8 | cytosol | - | SEED_fig_6666666_304747_peg_3209 | -
NAD transhydrogenase | NAD+ + NADPH -> NADH + NADP+ | cytosol | 1.6.1.3 | SEED_fig_6666666_304747_peg_3393 or SEED_fig_6666666_304747_peg_966 or (SEED_fig_6666666_304747_peg_2351 and SEED_fig_6666666_304747_peg_3395) or (SEED_fig_6666666_304747_peg_3393 and SEED_fig_6666666_304747_peg_3395) or (SEED_fig_6666666_304747_peg_3393 and SEED_fig_6666666_304747_peg_3394 and SEED_fig_6666666_304747_peg_3395) | -
Nitrite Reductase (NADH) | 5 H+ + 3 NADH + Nitrite -> 2 H2O + 3 NAD+ + Ammonium | cytosol | 1.7.1.4 | SEED_fig_6666666_304747_peg_2207 or SEED_fig_6666666_304747_peg_2208 or (SEED_fig_6666666_304747_peg_2207 and SEED_fig_6666666_304747_peg_2208) | -
QRr | H+ + NADPH + Ubiquinone -> NADP+ + Ubiquinol | cytosol | - | SEED_fig_6666666_304747_peg_3188 | -
Succinate dehyrdogenase | FADH2 + Ubiquinone-8 -> FAD + Ubiquinol-8 | cytosol | - | SEED_fig_6666666_304747_peg_666 and SEED_fig_6666666_304747_peg_667 and SEED_fig_6666666_304747_peg_668 and SEED_fig_6666666_304747_peg_669 | -
Succinate dehydrogenase (irreversible) | Ubiquinone-8 + Succinate -> Fumarate + Ubiquinol-8 | cytosol | - | (SEED_fig_6666666_304747_peg_1722 and SEED_fig_6666666_304747_peg_1723) or (SEED_fig_6666666_304747_peg_1722 and SEED_fig_6666666_304747_peg_666) or (SEED_fig_6666666_304747_peg_666 and SEED_fig_6666666_304747_peg_668 and SEED_fig_6666666_304747_peg_669) or (SEED_fig_6666666_304747_peg_667 and SEED_fig_6666666_304747_peg_668 and SEED_fig_6666666_304747_peg_669) or (SEED_fig_6666666_304747_peg_666 and SEED_fig_6666666_304747_peg_667 and SEED_fig_6666666_304747_peg_668 and SEED_fig_6666666_304747_peg_669) | -
NAD(P) transhydrogenase | NADH [cytosol] + NADP+ [cytosol] + 2 H+ [extracellular space] -> 2 H+ [cytosol] + NAD+ [cytosol] + NADPH [cytosol] | several | 1.6.1.1 | SEED_fig_6666666_304747_peg_3393 and SEED_fig_6666666_304747_peg_3395 | -
NAD(P) transhydrogenase (periplasm) | NADH [cytosol] + NADP+ [cytosol] + 2 H+ [periplasm] -> 2 H+ [cytosol] + NAD+ [cytosol] + NADPH [cytosol] | several | 1.6.1.1 | SEED_fig_6666666_304747_peg_3393 or (SEED_fig_6666666_304747_peg_3393 and SEED_fig_6666666_304747_peg_3395) | -
Thioredoxin reductase (NADPH) | H+ + NADPH + Oxidized thioredoxin -> NADP+ + Reduced thioredoxin | cytosol | 1.8.1.9 | SEED_fig_6666666_304747_peg_2977 or SEED_fig_6666666_304747_peg_3158 or SEED_fig_6666666_304747_peg_3667 or SEED_fig_6666666_304747_peg_478 or SEED_fig_6666666_304747_peg_609 or SEED_fig_6666666_304747_peg_707 or (SEED_fig_6666666_304747_peg_2220 and SEED_fig_6666666_304747_peg_2977) or (SEED_fig_6666666_304747_peg_2977 and SEED_fig_6666666_304747_peg_478) | -
CYO1b | 0.5 O2 + 2 Ferrocytochrome c C42H53FeN8O6S2 -> H2O + 2 Ferricytochrome c | cytosol | - | (SEED_fig_6666666_304747_peg_837 and SEED_fig_6666666_304747_peg_839 and SEED_fig_6666666_304747_peg_840) or (SEED_fig_6666666_304747_peg_1927 and SEED_fig_6666666_304747_peg_1928 and SEED_fig_6666666_304747_peg_1929 and SEED_fig_6666666_304747_peg_1930) | -
CYO1 KT | 2 H+ [cytosol] + Ubiquinol-8 [cytosol] + 2 Ferricytochrome c [cytosol] -> Ubiquinone-8 [cytosol] + 2 H+ [periplasm] + 2 Ferrocytochrome c C42H53FeN8O6S2 [cytosol] | several | - | SEED_fig_6666666_304747_peg_3749 and SEED_fig_6666666_304747_peg_3750 and SEED_fig_6666666_304747_peg_3751 | -
Cytochrome oxidase bd (menaquinol-8: 2 protons) (periplasm) | 2 H+ [cytosol] + Menaquinol 8 [cytosol] + 0.5 O2 [cytosol] -> H2O [cytosol] + Menaquinone 8 [cytosol] + 2 H+ [periplasm] | several | - | SEED_fig_6666666_304747_peg_3426 or SEED_fig_6666666_304747_peg_3428 or (SEED_fig_6666666_304747_peg_3428 and SEED_fig_6666666_304747_peg_3429) | -
L-Lactate dehydrogenase (menaquinone) | L-Lactate + Menaquinone 8 -> Menaquinol 8 + Pyruvate | cytosol | 1.1.2.3 | SEED_fig_6666666_304747_peg_3404 or SEED_fig_6666666_304747_peg_41 | -
NADH dehydrogenase (menaquinone-8 & 0 protons) | H+ + Menaquinone 8 + NADH -> Menaquinol 8 + NAD+ | cytosol | - | SEED_fig_6666666_304747_peg_2908 | -
NADPH Quinone Reductase (Menaquinone-8) | H+ + Menaquinone 8 + NADPH -> Menaquinol 8 + NADP+ | cytosol | - | SEED_fig_6666666_304747_peg_2908 | -

Subsystem: Oxidative Phosphorylation